A KEGG organism pathway
Organism: Escherichia coli DH1 (Prokaryotes > Bacteria > Enterobacteria > Escherichia)
Derived from the reference map by orthology, which does not show that the pathway is active here.

[Reactions]
- 3-Chloro-2-methyldienelactone => 3-Chloro-2-methylmaleylacetate. 3-Chloro-2-methyldienelactone + H2O <=> 3-Chloro-2-methylmaleylacetate (R09220, EC 3.1.1.45). Catalysed by carboxymethylenebutenolidase: EcDH1_4149.
- 2-Chloro-5-methyl-cis-dienelactone => 2-Chloro-5-methylmaleylacetate. 2-Chloro-5-methyl-cis-dienelactone + H2O <=> 2-Chloro-5-methylmaleylacetate (R09222, EC 3.1.1.45). Catalysed by carboxymethylenebutenolidase: EcDH1_4149.

The pathway described above: Toluene degradation - Escherichia coli DH1
KEGG pathway edh00623
Class: Metabolism > Xenobiotics biodegradation and metabolism
